One subsystem of 46503.0 (lanl/friendlyNets), a genome-scale metabolic model of Parabacteroides merdae: 7 reactions and 6 genes.
The model file names no subsystems; reactions are grouped by the subsystem or pathway that their identifiers have in BiGG, VMH, KEGG or MetaCyc, so a group may be only a fragment of its pathway.

1. UDP-N-acetylmuramoyl-L-alanyl-D-glutamyl-L-lysine:alanyl-D-alanine, EC 6.3.2.10
   Ala-Ala + UDP-N-acetylmuramoyl-L-alanyl-gamma-D-glutamyl-L-lysine + ATP -> ADP + Phosphate + H+ + UDPMurAc(oyl-L-Ala-D-gamma-Glu-L-Lys-D-Ala-D-Ala)  (cytosol)
   Genes: QUT50423.1 or QUT50394.1

2. UDPMurAc(oyl-L-Ala-D-gamma-Glu-L-Lys-D-Ala-D-Ala):undecaprenyl-phosphate phospho-N-acetylmuramoyl-pentapeptide-transferase, EC 2.7.8.13
   Undecaprenylphosphate + UDPMurAc(oyl-L-Ala-D-gamma-Glu-L-Lys-D-Ala-D-Ala) <-> MurAc(oyl-L-Ala-D-gamma-Glu-L-Lys-D-Ala-D-Ala)-diphospho- undecaprenol + UMP  (cytosol)
   Genes: QUT50487.1

3. UDP-N-acetylmuramoyl-L-alanyl-gamma-D-glutamyl-meso-2,6-diaminopimeloyl-D-alanyl-D-alanine:undecaprenyl-phosphate phospho-N-acetylmuramoyl-pentapeptide-transferase, EC 2.7.8.13
   UDP-N-acetylmuramoyl-L-alanyl-D-glutamyl-6-carboxy-L-lysyl-D-alanyl- D-alanine + Undecaprenylphosphate <-> UMP + Undecaprenyl-diphospho-N-acetylmuramoyl-L-alanyl-D-glutamyl-meso-2-6-diaminopimeloyl-D-alanyl-D-alanine  (cytosol)
   Genes: QUT50487.1

4. UDP-N-acetyl-D-glucosamine:undecaprenyl-diphospho-N-acetylmuramoyl-L-alanyl-gamma-D-glutamyl-meso-2,6-diaminopimeloyl-D-alanyl-D-alanine 4-beta-N-acetylglucosaminlytransferase, EC 2.4.1.227
   UDP-N-acetylglucosamine + Undecaprenyl-diphospho-N-acetylmuramoyl-L-alanyl-D-glutamyl-meso-2-6-diaminopimeloyl-D-alanyl-D-alanine <-> UDP + Undecaprenyl-diphospho-N-acetylmuramoyl--N-acetylglucosamine-L-ala-D-glu-meso-2-6-diaminopimeloyl-D-ala-D-ala  (cytosol)
   Genes: QUT50490.1

5. UDP-N-acetyl-D-glucosamine:N-acetyl-alpha-D-muramyl(oyl-L-Ala-gamma-D-Glu-L-Lys-D-Ala-D-Ala)-diphosphoundecaprenol 4-beta-N-acetylglucosaminlytransferase, EC 2.4.1.227
   UDP-N-acetylglucosamine + MurAc(oyl-L-Ala-D-gamma-Glu-L-Lys-D-Ala-D-Ala)-diphospho- undecaprenol <-> UDP + Undecaprenyl-diphospho-N-acetylmuramoyl-(N-acetylglucosamine)-L-alanyl-gamma-D-glutamyl-L-lysyl-D-alanyl-D-alanine  (cytosol)
   Genes: QUT50490.1

6. Undecaprenyl-diphospho-N-acetylmuramoyl-(N-acetylglucosamine)-L-alanyl-gamma-D-glutamyl-L-lysyl-D-alanyl-D-alanine:ammonia ligase (ADP-forming), EC 6.3.5.-
   Undecaprenyl-diphospho-N-acetylmuramoyl-(N-acetylglucosamine)-L-alanyl-gamma-D-glutamyl-L-lysyl-D-alanyl-D-alanine + ATP + NH3 -> Undecaprenyl-diphospho-N-acetylmuramoyl-(N-acetylglucosamine)-L-alanyl-D-isoglutaminyl-L-lysyl-D-alanyl-D-alanine + ADP + Phosphate + H+  (cytosol)
   Genes: QUT51062.1

7. Undecaprenyl-diphosphate phosphohydrolase, EC 3.6.1.27
   H2O + Bactoprenyl diphosphate -> Phosphate + 2 H+ + Undecaprenylphosphate  (cytosol)
   Genes: QUT50648.1

Subsystem: Peptidoglycan biosynthesis